Cell wall biosynthesis in Methyloversatilis universalis FAM5
Subsystem of AGORA2 Methyloversatilis universalis FAM5, a genome-scale metabolic model of Methyloversatilis universalis FAM5, version 2.01. It holds 34 reactions and 24 genes.
Reactions are grouped by the subsystem they have in other AGORA2 strains.

- CMP + 2 H+ + Plasmenylethanolamine <-> 1-Alkenyl-2-acylglycerol + CDP-ethanolamine(1-) in the cytoplasm. R07384, encoded by g.3.peg.888.
- Ethanolamine -> Acetaldehyde + Ammonium in the cytoplasm. Ethanolamine ammonia-lyase (EC 4.3.1.7), encoded by g.3.peg.1573 or g.3.peg.1319 or g.3.peg.325.
- Acetyl-CoA + D-Glucosamine 1-phosphate -> N-Acetyl-D-glucosamine 1-phosphate + CoA + H+ in the cytoplasm. glucosamine-1-phosphate N-acetyltransferase (EC 2.3.1.157), encoded by 1000565.3.1815_5_4.peg.
- ATP + Ammonium + Undecaprenyl-diphospho-N-acetylmuramoyl-(N-acetylglucosamine)-L-alanyl-D-glutamyl-L-lysyl-D-alanyl-D-alanine -> ADP + H+ + phosphate + Undecaprenyl-diphospho-N-acetylmuramoyl-(N-acetylglucosamine)-L-alanyl-D-glutaminyl-L-lysyl-D-alanyl-D-alanine in the cytoplasm. glutamine synthetase (uaaAgld) (EC 6.3.1.2), encoded by g.3.peg.3219 or g.3.peg.2724.
- Glycerol 3-phosphate + fa6coa,Iso-C16:0 CoA Isohexadecanoyl-CoA <-> 1-hexadecanoyl-sn-glycerol 3-phosphate + CoA in the cytoplasm. Hexadecanoyl(palmitoyl)-glycerol-3-phosphate O-acyltransferase, encoded by g.3.peg.3667 and g.3.peg.1944.
- D-Glucosamine 1-phosphate <-> D-Glucosamine 6-phosphate in the cytoplasm. phosphoglucosamine mutase (EC 5.4.2.10), encoded by 1000565.3.1437_3.peg or 1000565.3.335_3.peg.
- Glycerol 3-phosphate + Stearoyl-CoA (n-C18:0CoA) -> 1-octadecanoyl-sn-glycerol 3-phosphate + CoA in the cytoplasm. Stearoyl-glycerol-3-phosphate O-acyltransferase, encoded by g.3.peg.1944 and g.3.peg.3667.
- Glycerol 3-phosphate + Tetradecanoyl-CoA (n-C14:0CoA) <-> 1-tetradecanoyl-sn-glycerol 3-phosphate + CoA in the cytoplasm. Tetradecanoyl-CoA(myristoyl)-glycerol-3-phosphate O-acyltransferase, encoded by g.3.peg.3667 and g.3.peg.1944.
- dTDP-4-dehydro-6-deoxy-alpha-D-glucose(2-) -> dTDP-4-dehydro-6-deoxy-L-mannose(2-) in the cytoplasm. DTDP-4-Dehydrorhamnose 3, 5-Epimerase (EC 5.1.3.13), encoded by g.3.peg.997.
- Myristoyllipoteichoic acid (n=24), linked, unsubstituted + 24 UDP-N-acetyl-alpha-D-glucosamine(2-) <-> 24 H+ + Myristoyllipoteichoic acid (n=24), linked, N-acetyl-D-glucosamine + 24 UDP in the cytoplasm. myristoyl-lipoteichoic acid synthesis (n=24), linked, N-acetylglucosamine substituted (EC 2.7.8.-), encoded by g.3.peg.2195.
- Palmitoyllipoteichoic acid (n=24), linked, unsubstituted + 24 UDP-N-acetyl-alpha-D-glucosamine(2-) <-> 24 H+ + Palmitoyllipoteichoic acid (n=24), linked, N-acetyl-D-glucosamine + 24 UDP in the cytoplasm. palmitoyl-lipoteichoic acid synthesis (n=24), linked, N-acetylglucosamine substituted (EC 2.7.8.-), encoded by g.3.peg.2195.
- Stearoyllipoteichoic acid (n=24), linked, unsubstituted + 24 UDP-N-acetyl-alpha-D-glucosamine(2-) <-> 24 H+ + Stearoyllipoteichoic acid (n=24), linked, N-acetyl-D-glucosamine + 24 UDP in the cytoplasm. stearoyl-lipoteichoic acid synthesis (n=24), linked, N-acetylglucosamine substituted (EC 2.7.8.-), encoded by g.3.peg.2195.
- Anteisopentadecanoyllipoteichoic acid (n=24), linked, unsubstituted + 24 UDP-N-acetyl-alpha-D-glucosamine(2-) <-> Anteisopentadecanoyllipoteichoic acid (n=24), linked, N-acetyl-D-glucosamine + 24 H+ + 24 UDP in the cytoplasm. anteisopentadecanoyl-lipoteichoic acid synthesis (n=24), linked, N-acetylglucosamine substituted (EC 2.7.8.-), encoded by g.3.peg.2195.
- Anteisoheptadecanoyllipoteichoic acid (n=24), linked, unsubstituted + 24 UDP-N-acetyl-alpha-D-glucosamine(2-) <-> Anteisoheptadecanoyllipoteichoic acid (n=24), linked, N-acetyl-D-glucosamine + 24 H+ + 24 UDP in the cytoplasm. anteisoheptadecanoyl-lipoteichoic acid synthesis (n=24), linked, N-acetylglucosamine substituted (EC 2.7.8.-), encoded by g.3.peg.2195.
- Isotetradecanoyllipoteichoic acid (n=24), linked, unsubstituted + 24 UDP-N-acetyl-alpha-D-glucosamine(2-) <-> 24 H+ + Isotetradecanoyllipoteichoic acid (n=24), linked, N-acetyl-D-glucosamine + 24 UDP in the cytoplasm. isotetradecanoyl-lipoteichoic acid synthesis (n=24), linked, N-acetylglucosamine substituted (EC 2.7.8.-), encoded by g.3.peg.2195.
- Isopentadecanoyllipoteichoic acid (n=24), linked, unsubstituted + 24 UDP-N-acetyl-alpha-D-glucosamine(2-) <-> 24 H+ + Isopentadecanoyllipoteichoic acid (n=24), linked, N-acetyl-D-glucosamine + 24 UDP in the cytoplasm. isopentadecanoyl-lipoteichoic acid synthesis (n=24), linked, N-acetylglucosamine substituted (EC 2.7.8.-), encoded by g.3.peg.2195.
- Isohexadecanoyllipoteichoic acid (n=24), linked, unsubstituted + 24 UDP-N-acetyl-alpha-D-glucosamine(2-) <-> 24 H+ + Isohexadecanoyllipoteichoic acid (n=24), linked, N-acetyl-D-glucosamine + 24 UDP in the cytoplasm. isohexadecanoyl-lipoteichoic acid synthesis (n=24), linked, N-acetylglucosamine substituted (EC 2.7.8.-), encoded by g.3.peg.2195.
- Isoheptadecanoyllipoteichoic acid (n=24), linked, unsubstituted + 24 UDP-N-acetyl-alpha-D-glucosamine(2-) <-> 24 H+ + Isoheptadecanoyllipoteichoic acid (n=24), linked, N-acetyl-D-glucosamine + 24 UDP in the cytoplasm. isoheptadecanoyl-lipoteichoic acid synthesis (n=24), linked, N-acetylglucosamine substituted (EC 2.7.8.-), encoded by g.3.peg.2195.
- H+ + NADPH + UDP-N-acetyl-3-O-(1-carboxyvinyl)-D-glucosamine -> NADP+ + UDP-N-acetylmuramate in the cytoplasm. UDP-N-acetylenolpyruvoylglucosamine reductase (EC 1.1.1.158), encoded by g.3.peg.215.
- L-alanine + ATP + UDP-N-acetylmuramate -> ADP + H+ + phosphate + UDP-N-acetylmuramoyl-L-alanine in the cytoplasm. UDP-N-acetylmuramoyl-L-alanine synthetase (EC 6.3.2.8), encoded by g.3.peg.728.
- ATP + D-Glutamate + UDP-N-acetylmuramoyl-L-alanine -> ADP + H+ + phosphate + UDP-N-acetylmuramoyl-L-alanyl-D-glutamate in the cytoplasm. UDP-N-acetylmuramoyl-L-alanyl-D-glutamate synthetase (EC 6.3.2.9), encoded by g.3.peg.103.
- meso-2,6-Diaminoheptanedioate + ATP + UDP-N-acetylmuramoyl-L-alanyl-D-glutamate -> ADP + H+ + phosphate + UDP-N-acetylmuramoyl-L-alanyl-D-gamma-glutamyl-meso-2,6-diaminopimelate in the cytoplasm. UDP-N-acetylmuramoyl-L-alanyl-D-glutamyl-meso-2,6-diaminopimelate synthetase (EC 6.3.2.13), encoded by g.3.peg.246.
- D-Alanyl-D-alanine + ATP + UDP-N-acetylmuramoyl-L-alanyl-D-gamma-glutamyl-meso-2,6-diaminopimelate -> ADP + H+ + phosphate + UDP-N-acetylmuramoyl-L-alanyl-D-glutamyl-meso-2,6-diaminopimeloyl-D-alanyl-D-alanine in the cytoplasm. UDP-N-acetylmuramoyl-L-alanyl-D-glutamyl-meso-2,6-diaminopimeloyl-D-alanyl-D-alanine synthetase (EC 6.3.2.15), encoded by g.3.peg.821.
- Undecaprenyl phosphate + UDP-N-acetylmuramoyl-L-alanyl-D-glutamyl-meso-2,6-diaminopimeloyl-D-alanyl-D-alanine -> Undecaprenyl-diphospho-N-acetylmuramoyl-L-alanyl-D-glutamyl-meso-2,6-diaminopimeloyl-D-alanyl-D-alanine + UMP in the cytoplasm. phospho-N-acetylmuramoyl-pentapeptide-transferase (meso-2,6-diaminopimelate) (EC 2.7.8.13), encoded by g.3.peg.888.
- UDP-N-acetyl-alpha-D-glucosamine(2-) + Undecaprenyl-diphospho-N-acetylmuramoyl-L-alanyl-D-glutamyl-meso-2,6-diaminopimeloyl-D-alanyl-D-alanine -> H+ + Undecaprenyl-diphospho-N-acetylmuramoyl-(N-acetylglucosamine)-L-ala-D-glu-meso-2,6-diaminopimeloyl-D-ala-D-ala + UDP in the cytoplasm. UDP-N-acetylglucosamine-N-acetylmuramyl-(pentapeptide)pyrophosphoryl-undecaprenol N-acetylglucosamine transferase (EC 2.4.1.227), encoded by g.3.peg.343.
- ATP + Ammonium + Undecaprenyl-diphospho-N-acetylmuramoyl-(N-acetylglucosamine)-L-ala-D-glu-meso-2,6-diaminopimeloyl-D-ala-D-ala -> ADP + H+ + phosphate + Undecaprenyl-diphospho-N-acetylmuramoyl-(N-acetylglucosamine)-L-alanyl-D-glutaminyl-meso-2,6-diaminopimeloyl-D-alanyl-D-alanine in the cytoplasm. glutamine synthetase (uaagmda) (EC 6.3.1.2), encoded by g.3.peg.2724 or g.3.peg.3219.
- Peptidoglycan polymer (n-1 subunits) + H+ + Undecaprenyl-diphospho-N-acetylmuramoyl-(N-acetylglucosamine)-L-ala-D-glu-meso-2,6-diaminopimeloyl-D-ala-D-ala -> Peptidoglycan polymer (n subunits) + CO2 + Undecaprenyl diphosphate in the cytoplasm. Peptidoglycan subunit synthesis, encoded by g.3.peg.818 or g.3.peg.2068.
- H2O + Undecaprenyl diphosphate -> H+ + phosphate + Undecaprenyl phosphate in the cytoplasm. undecaprenyl-diphosphatase (EC 3.6.1.27), encoded by g.3.peg.1073.
- UDP-N-acetyl-alpha-D-glucosamine(2-) + Undecaprenyl phosphate -> UMP + Undecaprenyl diphospho N-acetyl-glucosamine in the cytoplasm. UDP-N-acetylglucosamine:undecaprenylphosphate N-acetylglucosamine -1-phosphate transferase (EC 2.7.8.33), encoded by g.3.peg.2195.
- UDP-N-acetylmuramoyl-L-alanyl-gamma-D-glutamyl-L-lysyl-D-alanyl-D-alanine + Undecaprenyl phosphate -> Undecaprenyl-diphospho-N-acetylmuramoyl-L-alanyl-gamma-D-glutamyl-L-lysyl-D-alanyl-D-alanine + UMP in the cytoplasm. phospho-N-acetylmuramoyl-pentapeptide-transferase (gamma-glutamate) (EC 2.7.8.13), encoded by g.3.peg.888.
- Undecaprenyl-diphospho-N-acetylmuramoyl-L-alanyl-gamma-D-glutamyl-L-lysyl-D-alanyl-D-alanine + UDP-N-acetyl-alpha-D-glucosamine(2-) -> H+ + Undecaprenyl-diphospho-N-acetylmuramoyl-(N-acetylglucosamine)-L-alanyl-gamma-D-glutamyl-L-lysyl-D-alanyl-D-alanine + UDP in the cytoplasm. UDP-N-acetylglucosamine-N-acetylmuramyl-(pentapeptide)pyrophosphoryl-undecaprenol N-acetylglucosamine transferase (EC 2.4.1.227), encoded by g.3.peg.343.
- ATP + Ammonium + Undecaprenyl-diphospho-N-acetylmuramoyl-(N-acetylglucosamine)-L-alanyl-gamma-D-glutamyl-L-lysyl-D-alanyl-D-alanine -> ADP + H+ + phosphate + Undecaprenyl-diphospho-N-acetylmuramoyl-(N-acetylglucosamine)-L-alanyl-D-isoglutaminyl-L-lysyl-D-alanyl-D-alanine in the cytoplasm. glutamine synthetase (uaaGgla) (EC 6.3.1.2), encoded by g.3.peg.2724 or g.3.peg.3219.
- Farnesyl diphosphate + 8 Isopentenyl diphosphate -> 8 Diphosphate + Undecaprenyl diphosphate in the cytoplasm. Undecaprenyl diphosphate synthase (EC 2.5.1.31), encoded by g.3.peg.344.
- 2-Octaprenyl-6-methoxy-1,4-benzoquinone + S-Adenosyl-L-methionine -> 2-Octaprenyl-3-methyl-6-methoxy-1,4-benzoquinone + S-Adenosyl-L-homocysteine + H+ in the cytoplasm. URFGTT (EC 2.1.1.-), encoded by 1000565.3.3159_13.peg.